One subsystem of KBase model GCF_000195295.1, a genome-scale metabolic model of Desulfobacca acetoxidans DSM 11109: 13 reactions and 10 genes.
The model file names no subsystems; reactions are grouped by the subsystem or pathway that their identifiers have in BiGG, VMH, KEGG or MetaCyc, so a group may be only a fragment of its pathway.

- ATP + L-Aspartate <=> ADP + 4-Phospho-L-aspartate in the cytosol. ATP:L-aspartate 4-phosphotransferase (EC 2.7.2.4), encoded by DESAC_RS11615. KEGG R00480.
- NADPH + H+ + 4-Phospho-L-aspartate => NADP + Phosphate + L-Aspartate4-semialdehyde in the cytosol. L-Aspartate-4-semialdehyde:NADP+ oxidoreductase (phosphorylating) (EC 1.2.1.11), encoded by DESAC_RS14610. KEGG R02291.
- NAD + L-Homoserine <=> NADH + H+ + L-Aspartate4-semialdehyde in the cytosol. L-Homoserine:NAD+ oxidoreductase (EC 1.1.1.3), encoded by DESAC_RS10105. KEGG R01773.
- NADP + L-Homoserine <=> NADPH + H+ + L-Aspartate4-semialdehyde in the cytosol. L-Homoserine:NADP+ oxidoreductase (EC 1.1.1.3), encoded by DESAC_RS10105. KEGG R01775.
- NAD + 3-Phosphoglycerate <=> NADH + H+ + 3-Phosphonooxypyruvate in the cytosol. 3-Phospho-D-glycerate:NAD+ 2-oxidoreductase (EC 1.1.1.95), encoded by DESAC_RS06355. KEGG R01513.
- ATP + L-Homoserine => ADP + H+ + O-Phospho-L-homoserine in the cytosol. ATP:L-homoserine O-phosphotransferase (EC 2.7.1.39), no gene assigned. KEGG R01771.
- H2O + O-Phospho-L-homoserine => Phosphate + L-Threonine in the cytosol. O-phospho-L-homoserine phosphate-lyase (adding water;L-threonine-forming) (EC 4.2.3.1, 4.2.99.2), encoded by DESAC_RS01620. KEGG R01466.
- L-Threonine => NH3 + 2-Oxobutyrate in the cytosol. L-threonine ammonia-lyase (2-oxobutanoate-forming) (EC 4.3.1.19), encoded by DESAC_RS04655. KEGG R00996.
- NH3 + Pyruvate => L-Serine in the cytosol. L-serine ammonia-lyase (EC 4.2.1.13, 4.3.1.17, 4.3.1.19), no gene assigned. KEGG R00220.
- H2O + Glycine + 5-10-Methylenetetrahydrofolate <=> L-Serine + Tetrahydrofolate in the cytosol. 5,10-Methylenetetrahydrofolate:glycine hydroxymethyltransferase (EC 2.1.2.1), encoded by DESAC_RS02750. KEGG R00945.
- L-Serine + Indoleglycerol phosphate => H2O + L-Tryptophan + Glyceraldehyde3-phosphate in the cytosol. L-serine hydro-lyase [adding 1-C-(indol-3-yl)glycerol 3-phosphate; L-tryptophan and glyceraldehyde-3-phosphate-forming] (EC 4.2.1.20), encoded by DESAC_RS13335 and DESAC_RS13340. KEGG R02722.
- Tetrahydrofolate + S-Aminomethyldihydrolipoylprotein => NH3 + 5-10-Methylenetetrahydrofolate + Dihydrolipolprotein in the cytosol. S-aminomethyldihydrolipoylprotein:(6S)-tetrahydrofolate aminomethyltransferase (ammonia-forming) (EC 2.1.2.10), encoded by DESAC_RS12750. KEGG R04125.
- NAD + Dihydrolipolprotein <=> NADH + H+ + Lipoylprotein in the cytosol. dihydrolipoylprotein:NAD+ oxidoreductase (EC 1.8.1.4), encoded by DESAC_RS12750 or DESAC_RS12750. KEGG R03815.

Subsystem: Glycine, serine and threonine metabolism